A KEGG organism pathway
Organism: Comamonas kerstersii (Prokaryotes > Bacteria > Betaproteobacteria > Comamonas)
Derived from the reference map by orthology, which does not show that the pathway is active here.

Reaction sequence 1
Step 1: D-Fructose 6-phosphate => D-Glucosamine 6-phosphate. L-Glutamine + D-Fructose 6-phosphate <=> L-Glutamate + D-Glucosamine 6-phosphate (R00768, EC 2.6.1.16). Catalysed by glutamine---fructose-6-phosphate transaminase (isomerizing): B5M06_03965.
Step 2: D-Glucosamine 6-phosphate => alpha-D-Glucosamine 1-phosphate. alpha-D-Glucosamine 1-phosphate <=> D-Glucosamine 6-phosphate (R02060, EC 5.4.2.10). Catalysed by phosphoglucosamine mutase: B5M06_01460.
Step 3: alpha-D-Glucosamine 1-phosphate => N-Acetyl-alpha-D-glucosamine 1-phosphate. Acetyl-CoA + alpha-D-Glucosamine 1-phosphate <=> CoA + N-Acetyl-alpha-D-glucosamine 1-phosphate (R05332, EC 2.3.1.157). Catalysed by bifunctional UDP-N-acetylglucosamine pyrophosphorylase / glucosamine-1-phosphate N-acetyltransferase: B5M06_03980.
Step 4: N-Acetyl-alpha-D-glucosamine 1-phosphate => UDP-N-acetyl-alpha-D-glucosamine. UTP + N-Acetyl-alpha-D-glucosamine 1-phosphate <=> Diphosphate + UDP-N-acetyl-alpha-D-glucosamine (R00416, EC 2.7.7.23). Catalysed by bifunctional UDP-N-acetylglucosamine pyrophosphorylase / glucosamine-1-phosphate N-acetyltransferase: B5M06_03980.
Step 5: UDP-N-acetyl-alpha-D-glucosamine => UDP-N-acetyl-3-(1-carboxyvinyl)-D-glucosamine. Phosphoenolpyruvate + UDP-N-acetyl-alpha-D-glucosamine <=> UDP-N-acetyl-3-(1-carboxyvinyl)-D-glucosamine + Orthophosphate (R00660, EC 2.5.1.7). Catalysed by UDP-N-acetylglucosamine 1-carboxyvinyltransferase: B5M06_07845.
Step 6: UDP-N-acetyl-3-(1-carboxyvinyl)-D-glucosamine => UDP-N-acetylmuramate. UDP-N-acetylmuramate + NAD+ <=> UDP-N-acetyl-3-(1-carboxyvinyl)-D-glucosamine + NADH + H+ (R03191, EC 1.3.1.98). Catalysed by UDP-N-acetylmuramate dehydrogenase: B5M06_11615. Alternatively: UDP-N-acetylmuramate + NADP+ <=> UDP-N-acetyl-3-(1-carboxyvinyl)-D-glucosamine + NADPH + H+ (R03192, EC 1.3.1.98). Catalysed by UDP-N-acetylmuramate dehydrogenase: B5M06_11615.

Reaction sequence 2
Step 1: D-Ribulose 5-phosphate => D-Arabinose 5-phosphate. D-Arabinose 5-phosphate <=> D-Ribulose 5-phosphate (R01530, EC 5.3.1.13). Catalysed by arabinose-5-phosphate isomerase: B5M06_06185.
Step 2: D-Arabinose 5-phosphate => 3-Deoxy-D-manno-octulosonate 8-phosphate. 3-Deoxy-D-manno-octulosonate 8-phosphate + Orthophosphate <=> Phosphoenolpyruvate + D-Arabinose 5-phosphate + H2O (R03254, EC 2.5.1.55). Catalysed by 2-dehydro-3-deoxyphosphooctonate aldolase (KDO 8-P synthase): B5M06_10220.
Step 3: 3-Deoxy-D-manno-octulosonate 8-phosphate => 3-Deoxy-D-manno-octulosonate. 3-Deoxy-D-manno-octulosonate 8-phosphate + H2O <=> 3-Deoxy-D-manno-octulosonate + Orthophosphate (R03350, EC 3.1.3.45). Catalysed by 3-deoxy-D-manno-octulosonate 8-phosphate phosphatase (KDO 8-P phosphatase): B5M06_06190.
Step 4: 3-Deoxy-D-manno-octulosonate => CMP-3-deoxy-D-manno-octulosonate. CTP + 3-Deoxy-D-manno-octulosonate <=> Diphosphate + CMP-3-deoxy-D-manno-octulosonate (R03351, EC 2.7.7.38). Catalysed by 3-deoxy-manno-octulosonate cytidylyltransferase (CMP-KDO synthetase): B5M06_12325.

Reaction sequence 3
Step 1: D-Glucose 1-phosphate => dTDP-glucose. dTTP + D-Glucose 1-phosphate <=> Diphosphate + dTDP-glucose (R02328, EC 2.7.7.24). Catalysed by glucose-1-phosphate thymidylyltransferase: B5M06_03325.
Step 2: dTDP-glucose => dTDP-4-oxo-6-deoxy-D-glucose. dTDP-glucose <=> dTDP-4-oxo-6-deoxy-D-glucose + H2O (R06513, EC 4.2.1.46). Catalysed by dTDP-glucose 4,6-dehydratase: B5M06_03335.
Step 3: dTDP-4-oxo-6-deoxy-D-glucose <=> dTDP-4-dehydro-beta-L-rhamnose (R06514, EC 5.1.3.13). Catalysed by dTDP-4-dehydrorhamnose 3,5-epimerase: B5M06_03320.
Step 4: dTDP-4-dehydro-beta-L-rhamnose => dTDP-L-rhamnose. dTDP-L-rhamnose + NADP+ <=> dTDP-4-dehydro-beta-L-rhamnose + NADPH + H+ (R02777, EC 1.1.1.133). Catalysed by dTDP-4-dehydrorhamnose reductase: B5M06_03330.

Reaction sequence 4
Step 1: 1,6-Anhydro-N-acetyl-beta-muramate => N-Acetylmuramic acid 6-phosphate. ATP + 1,6-Anhydro-N-acetyl-beta-muramate + H2O <=> ADP + N-Acetylmuramic acid 6-phosphate (R12755, EC 2.7.1.170). Catalysed by anhydro-N-acetylmuramic acid kinase: B5M06_07450.
Step 2: N-Acetylmuramic acid 6-phosphate => N-Acetylmuramate. N-Acetylmuramic acid 6-phosphate + H2O <=> N-Acetylmuramate + Orthophosphate (R11785, EC 3.1.3.105). Catalysed by N-acetyl-D-muramate 6-phosphate phosphatase: B5M06_15005.
Step 3: N-Acetylmuramate => N-Acetylmuramic acid alpha-1-phosphate. N-Acetylmuramate + ATP <=> N-Acetylmuramic acid alpha-1-phosphate + ADP (R11024, EC 2.7.1.221). Catalysed by N-acetylmuramate 1-kinase: B5M06_05945.
Step 4: N-Acetylmuramic acid alpha-1-phosphate => UDP-N-acetylmuramate. N-Acetylmuramic acid alpha-1-phosphate + UTP <=> UDP-N-acetylmuramate + Diphosphate (R11025, EC 2.7.7.99). Catalysed by N-acetyl-alpha-D-muramate 1-phosphate uridylyltransferase: B5M06_06040.

Reaction sequence 5 (genes listed for only part of it)
Step 1: Sedoheptulose 7-phosphate <=> D-glycero-alpha-D-manno-Heptose 7-phosphate (R09769, EC 5.3.1.28). Catalysed by D-sedoheptulose 7-phosphate isomerase: B5M06_07145.
Step 2: D-glycero-alpha-D-manno-Heptose 7-phosphate => D-glycero-alpha-D-manno-Heptose 1,7-bisphosphate. Reaction R09770. No gene is listed for this step.
Step 3: D-glycero-alpha-D-manno-Heptose 1,7-bisphosphate => D-glycero-alpha-D-manno-Heptose 1-phosphate. D-glycero-alpha-D-manno-Heptose 1,7-bisphosphate + H2O <=> D-glycero-alpha-D-manno-Heptose 1-phosphate + Orthophosphate (R09771, EC 3.1.3.83). Catalysed by D-glycero-D-manno-heptose 1,7-bisphosphate phosphatase: B5M06_03370.
Step 4: D-glycero-alpha-D-manno-Heptose 1-phosphate => GDP-D-glycero-alpha-D-manno-heptose. Reaction R09772. No gene is listed for this step.

Further reactions
* Sedoheptulose 7-phosphate <=> D-glycero-beta-D-manno-Heptose 7-phosphate (R05645, EC 5.3.1.28). Catalysed by D-sedoheptulose 7-phosphate isomerase: B5M06_07145.
* D-glycero-beta-D-manno-Heptose 1,7-bisphosphate => D-glycero-beta-D-manno-Heptose 1-phosphate. D-glycero-beta-D-manno-Heptose 1,7-bisphosphate + H2O <=> D-glycero-beta-D-manno-Heptose 1-phosphate + Orthophosphate (R05647, EC 3.1.3.82). Catalysed by D-glycero-D-manno-heptose 1,7-bisphosphate phosphatase: B5M06_03370.
* CDP-4-dehydro-6-deoxy-D-glucose => CDP-4-dehydro-3,6-dideoxy-D-glucose. CDP-4-dehydro-3,6-dideoxy-D-glucose + NAD+ + H2O <=> CDP-4-dehydro-6-deoxy-D-glucose + NADH + H+ (R03391, EC 1.17.1.1). Catalysed by CDP-4-dehydro-6-deoxyglucose reductase, E3: B5M06_10505.
* CDP-4-dehydro-6-deoxy-D-glucose => CDP-4-dehydro-3,6-dideoxy-D-glucose. CDP-4-dehydro-3,6-dideoxy-D-glucose + NADP+ + H2O <=> CDP-4-dehydro-6-deoxy-D-glucose + NADPH + H+ (R03392, EC 1.17.1.1). Catalysed by CDP-4-dehydro-6-deoxyglucose reductase, E3: B5M06_10505.
* D-Mannose 6-phosphate <=> D-Mannose 1-phosphate (R01818, EC 5.4.2.8). Catalysed by phosphomannomutase: B5M06_12490.
* D-Glucose 1-phosphate => UDP-glucose. UTP + D-Glucose 1-phosphate <=> Diphosphate + UDP-glucose (R00289, EC 2.7.7.9). Catalysed by UTP--glucose-1-phosphate uridylyltransferase: B5M06_10125.
* UDP-glucose <=> UDP-alpha-D-galactose (R00291, EC 5.1.3.2). Catalysed by UDP-glucose 4-epimerase: B5M06_03350.
* alpha-D-Glucose 6-phosphate <=> D-Fructose 6-phosphate (R13199, EC 5.3.1.9). Catalysed by glucose-6-phosphate isomerase: B5M06_03825.
* N-Acetyl-D-glucosamine => N-Acetyl-alpha-D-glucosamine 1-phosphate. N-Acetyl-D-glucosamine + ATP <=> N-Acetyl-alpha-D-glucosamine 1-phosphate + ADP (R08968, EC 2.7.1.162, 2.7.1.-). Catalysed by N-acetylmuramate 1-kinase: B5M06_05945.

This pathway is Biosynthesis of nucleotide sugars - Comamonas kerstersii.
KEGG pathway cke01250
Class: Pathway map

Modules complete in this genome
* CMP-KDO biosynthesis, ribulose-5P => CMP-KDO (M00063)
* dTDP-L-Rha biosynthesis, Glc-1P => dTDP-L-Rha (M00793)
* UDP-GlcNAc biosynthesis, prokaryotes, Fru-6P => UDP-GlcNAc (M00909)
* UDP-MurNAc biosynthesis, Fru-6P => UDP-MurNAc (M00995)
* UDP-MurNAc biosynthesis, anhMurNAc => UDP-MurNAc (M00996)
